One subsystem of Path2Models BMID000000141374, a genome-scale metabolic model of Bacillus weihenstephanensis (strain KBAB4): 3 reactions and 5 genes.
The model assigns no subsystems; reactions are grouped by the KEGG pathway of their KEGG reaction, so a group may be only a fragment of its pathway. Arrows are two-way because the pipeline did not curate directions.

- H2O + dopamine + dioxygen <=> 3,4-dihydroxyphenylacetaldehyde + NH4(+) + hydrogen peroxide in the intracellular. 4-(2-Aminoethyl)-1,2-benzenediol:oxygen oxidoreductase(deaminating)(flavin-containing) (EC 1.4.3.21, 1.4.3.4, 1.4.3.6, 1.4.9.2), encoded by BcerKBAB4_1799 or BcerKBAB4_1880. KEGG R04300.
- H(+) + H2O + dioxygen + L-tyrosine zwitterion <=> H(+) + NH4(+) + 3-(4-hydroxyphenyl)pyruvate + hydrogen peroxide in the intracellular. L-Tyrosine:oxygen oxidoreductase (deaminating) (EC 1.4.3.2), encoded by BcerKBAB4_1442 or BcerKBAB4_1470 or BcerKBAB4_2749. KEGG R00729.
- 2-oxoglutarate + L-tyrosine zwitterion <=> 3-(4-hydroxyphenyl)pyruvate + L-glutamate in the intracellular. L-tyrosine:2-oxoglutarate aminotransferase (EC 2.6.1.1, 2.6.1.5, 2.6.1.57, 2.6.1.9), encoded by BcerKBAB4_1470 or BcerKBAB4_1442 or BcerKBAB4_2749. KEGG R00734.

Genes: BcerKBAB4_1799, BcerKBAB4_1880, BcerKBAB4_1470, BcerKBAB4_1442, BcerKBAB4_2749

Subsystem: Isoquinoline alkaloid biosynthesis